A KEGG organism pathway
Organism: Streptomyces sp. CMC78 (Prokaryotes > Bacteria > Actinomycetota > Streptomyces)
Projected from a reference pathway through KEGG orthologs, so not all of it need apply to this organism.
Only part of this genome's gene assignments is listed here.

## Reactions
3-[(1-Carboxyvinyl)oxy]benzoate => 6-Amino-6-deoxyfutalosine. S-Adenosyl-L-methionine + 3-[(1-Carboxyvinyl)oxy]benzoate + H2O <=> 6-Amino-6-deoxyfutalosine + L-Methionine + HCO3- (R10667, EC 2.5.1.120). Catalysed by aminodeoxyfutalosine synthase: mqnE (SCMC78_42310).
Dehypoxanthine futalosine => Cyclic dehypoxanthine futalosine. Dehypoxanthine futalosine + S-Adenosyl-L-methionine <=> Cyclic dehypoxanthine futalosine + 5'-Deoxyadenosine + L-Methionine (R08588, EC 1.21.98.1). Catalysed by cyclic dehypoxanthinyl futalosine synthase: mqnC (SCMC78_28000).
Phylloquinone => Phylloquinol. Phylloquinone + NADH + H+ <=> Phylloquinol + NAD+ (R03816, EC 1.6.5.2). Catalysed by NAD(P)H dehydrogenase (quinone): wrbA (SCMC78_40980).
Menaquinone => Menaquinol. Menaquinone + H+ + NADH <=> Menaquinol + NAD+ (R02964, EC 1.6.5.2). Catalysed by NAD(P)H dehydrogenase (quinone): wrbA.

This pathway is Ubiquinone and other terpenoid-quinone biosynthesis - Streptomyces sp. CMC78.
KEGG pathway stcm00130
Class: Metabolism > Metabolism of cofactors and vitamins

Ubiquinone (UQ), also called coenzyme Q, and plastoquinone (PQ) are electron carriers in oxidative phosphorylation and photosynthesis, respectively. The quinoid nucleus of ubiquinone is derived from the shikimate pathway; 4-hydroxybenzoate is directly formed from chorismate in bacteria, while it can be formed from either chorismate or tyrosine in yeast. The following biosynthesis of terpenoid moiety involves reactions of prenylation, decarboxylation, and three hydroxylations alternating with three methylations. The order of these reactions are somewhat different between bacteria and yeast. Phylloquinone (vitamin K1), menaquinone (vitamin K2), and tocopherol (vitamin E) are fat-soluble vitamins. Phylloquinone is a compound present in all photosynthetic plants serving as a cofactor for photosystem I-mediated electron transport. Menaquinone is an obligatory component of the electron-transfer pathway in bacteria.
